One subsystem of AGORA2 Bacillus amyloliquefaciens FZB42, a genome-scale metabolic model of Bacillus amyloliquefaciens FZB42, version 2.01: 15 reactions and 21 genes.

1. aldehyde dehydrogenase (aminoacetaldehyde, nad[c]), EC 1.2.1.3
   Aminoacetaldehyde + H2O + NAD+ <=> Glycine + 2 H+ + NADH  (cytosol)
   Genes: RBAM_RS03795 or ytvI [RBAM_RS13260] or deoR [RBAM_RS18420] or RBAM_RS09505

2. acetaldehyde dehydrogenase (acetylating), EC 1.2.1.10
   Acetaldehyde + CoA + NAD+ <=> Acetyl-CoA + H+ + NADH  (cytosol)

3. Acetyl-CoA:carbon-dioxide ligase (ADP-forming), EC 6.4.1.2
   Acetyl-CoA + Carboxybiotin-carboxyl-carrier protein => Holocarboxylase (biotin covalent bound to Lys residue of apoC) + Malonyl-CoA  (cytosol)
   Genes: (RBAM_RS11055 or araB [RBAM_RS13080]) and (araA [RBAM_RS13085] or RBAM_RS11055)

4. phosphotransacetylase, EC 2.3.1.8
   Acetyl-CoA + phosphate <=> Acetyl phosphate + CoA  (cytosol)
   Genes: narH [RBAM_RS17400]

5. acetate kinase, EC 2.7.2.1
   Acetate + ATP <=> Acetyl phosphate + ADP  (cytosol)
   Genes: RBAM_RS13160

6. acylphosphatase (2), EC 3.6.1.7
   Acetyl phosphate + H2O => Acetate + H+ + phosphate  (cytosol)
   Genes: RBAM_RS03920

7. 2-Oxogluterate synthase, EC 1.2.4.2, 1.8.1.4, 2.3.1.61
   CO2 + NADH + Succinyl-CoA => 2-Oxoglutarate + CoA + NAD+  (cytosol)
   Genes: RBAM_RS09540 or RBAM_RS09535

8. alcohol dehydrogenase (glycerol), EC 1.1.1.1
   D-Glyceraldehyde + H+ + NADH <=> Glycerol + NAD+  (cytosol)
   Genes: RBAM_RS02860 or RBAM_RS08715 or RBAM_RS09280

9. alcohol dehydrogenase (butanol), EC 1.1.1.-
   butanol + NAD+ <=> Butanal + H+ + NADH  (cytosol)
   Genes: (RBAM_RS14215 or RBAM_RS14210) and unknown gene

10. L-Lactate dehydrogenase, irreversible
   2 Ferricytochrome c + L-lactate => 2 Ferrocytochrome C + 2 H+ + Pyruvate  (cytosol)
   Genes: RBAM_RS01655

11. pyruvate oxidase, EC 1.2.2.2
   H2O + Pyruvate + Ubiquinone-8 => Acetate + CO2 + Ubiquinol-8  (cytosol)
   Genes: RBAM_RS02285

12. L-Lactate dehydrogenase (ubiquinone), EC 1.1.2.3
   L-lactate + Ubiquinone-8 => Pyruvate + Ubiquinol-8  (cytosol)
   Genes: RBAM_RS01655

13. L-Lactate dehydrogenase (menaquinone), EC 1.1.2.3
   L-lactate + Menaquinone 8 => Menaquinol 8 + Pyruvate  (cytosol)
   Genes: RBAM_RS01655

14. Malic Enzyme (NADP), EC 1.1.1.40
   L-malate + NADP+ => CO2 + NADPH + Pyruvate  (cytosol)
   Genes: RBAM_RS13095

15. Methylglyoxal Synthase, EC 4.2.3.3
   Dihydroxyacetone phosphate => methylglyoxal + phosphate  (cytosol)
   Genes: gpsB [RBAM_RS10265]

Genes: RBAM_RS03795, ytvI, deoR, RBAM_RS09505, RBAM_RS11055, araB, araA, RBAM_RS13160, RBAM_RS03920, RBAM_RS09540, RBAM_RS09535, RBAM_RS02860, RBAM_RS08715, RBAM_RS09280, RBAM_RS14215, RBAM_RS14210, RBAM_RS01655, RBAM_RS13095, gpsB, RBAM_RS02285, narH

Subsystem: Pyruvate metabolism